Phenylalanine metabolism in Enterobacter nov ERR2221289
Subsystem of AGORA2 Enterobacter nov ERR2221289, a genome-scale metabolic model of Enterobacter nov ERR2221289, version 2.01. It holds 22 reactions and 30 genes.

reaction | equation | compartment | EC | gene rule | PMID
3-hydroxycinnamate hydroxylase | 3-hydroxycinnamic acid + proton + Nicotinamide adenine dinucleotide - reduced + O2 => 2,3-dihydroxicinnamic acid + Water + Nicotinamide adenine dinucleotide | cytosol | 1.14.13.- | ERR2221289.contigs.RAST.CDS.1917 | -
3-(3-hydroxy-phenyl)propionate hydroxylase | 3-(3-hydroxy-phenyl)propionate + proton + Nicotinamide adenine dinucleotide - reduced + O2 => 3-(2,3-Dihydroxyphenyl)propanoate + Water + Nicotinamide adenine dinucleotide | cytosol | 1.14.13.- | ERR2221289.contigs.RAST.CDS.1917 | -
3-deoxy-D-arabino-heptulosonate 7-phosphate synthetase | D-Erythrose 4-phosphate + Water + Phosphoenolpyruvate => 2-Dehydro-3-deoxy-D-arabino-heptonate 7-phosphate + hydrogenphosphate | cytosol | 4.1.2.15 | (ERR2221289.contigs.RAST.CDS.1615 or ERR2221289.contigs.RAST.CDS.2908 or ERR2221289.contigs.RAST.CDS.1880) and unknown genes | -
3-dehydroquinate synthase | 2-Dehydro-3-deoxy-D-arabino-heptonate 7-phosphate => 3-Dehydroquinate + hydrogenphosphate | cytosol | 4.2.3.4 | ERR2221289.contigs.RAST.CDS.2520 | -
3-dehydroquinate dehydratase, irreversible | 3-Dehydroquinate => 3-Dehydroshikimate + Water | cytosol | 4.2.1.10 | ERR2221289.contigs.RAST.CDS.3915 | -
shikimate dehydrogenase | 3-Dehydroshikimate + proton + Nicotinamide adenine dinucleotide phosphate - reduced <=> Nicotinamide adenine dinucleotide phosphate + Shikimate | cytosol | 1.1.1.25 | (ERR2221289.contigs.RAST.CDS.5248 or ERR2221289.contigs.RAST.CDS.1911 or ERR2221289.contigs.RAST.CDS.290) or ERR2221289.contigs.RAST.CDS.3913 or ERR2221289.contigs.RAST.CDS.4818 | -
shikimate kinase | ATP + Shikimate => ADP + proton + Shikimate 5-phosphate | cytosol | 2.7.1.71 | ERR2221289.contigs.RAST.CDS.2521 or ERR2221289.contigs.RAST.CDS.5303 | -
3-phosphoshikimate 1-carboxyvinyltransferase | Phosphoenolpyruvate + Shikimate 5-phosphate <=> 5-O-(1-Carboxyvinyl)-3-phosphoshikimate + hydrogenphosphate | cytosol | 2.5.1.19 | ERR2221289.contigs.RAST.CDS.769 | -
chorismate synthase | 5-O-(1-Carboxyvinyl)-3-phosphoshikimate => chorismate + hydrogenphosphate | cytosol | 4.2.3.5 | ERR2221289.contigs.RAST.CDS.4301 | -
chorismate mutase | chorismate => Prephenate | cytosol | 5.4.99.5 | ERR2221289.contigs.RAST.CDS.3605 | -
L-arogenate:2-oxoglutarate aminotransferase | L-Arogenate + Oxaloacetate <=> L-aspartate + Prephenate | cytosol | 2.6.1.57 | ERR2221289.contigs.RAST.CDS.4865 | -
prephenate dehydratase | proton + Prephenate => Carbon dioxide + Water + keto-phenylpyruvate | cytosol | 4.2.1.51 | ERR2221289.contigs.RAST.CDS.1618 or ERR2221289.contigs.RAST.CDS.1544 | -
Phenylalanine Transaminase | 2-Oxoglutarate + L-phenylalanine <=> L-glutamate + keto-phenylpyruvate | cytosol | 2.6.1.1, 2.6.1.42, 2.6.1.5, 2.6.1.57, 2.6.1.58, 2.6.1.9 | ERR2221289.contigs.RAST.CDS.4865 or (ERR2221289.contigs.RAST.CDS.5695 and unknown gene) | -
Phenylpyruvate:Oxygen Oxidoreductase (Hydroxylating, Decarboxylating) | O2 + keto-phenylpyruvate => 2-Hydroxyphenylacetate + Carbon dioxide | cytosol | 1.13.11.27 | ERR2221289.contigs.RAST.CDS.1909 or ERR2221289.contigs.RAST.CDS.3917 or ERR2221289.contigs.RAST.CDS.1910 | -
2-hydroxy-6-ketonona-2,4-dienedioic acid hydrolase | Water + 2-Hydroxy-6-oxonona-2,4-diene-1,9-dioate => proton + 2-Oxopent-4-enoate + Succinate | cytosol | 3.7.1.- | ERR2221289.contigs.RAST.CDS.1919 | -
2-oxopent-4-enoate hydratase | Water + 2-Oxopent-4-enoate => 4-Hydroxy-2-oxopentanoate | cytosol | 4.2.1.80 | ERR2221289.contigs.RAST.CDS.1920 | -
4-hydroxy-2-oxopentanoate aldolase | 4-Hydroxy-2-oxopentanoate => Acetaldehyde + Pyruvate | cytosol | 4.1.3.39 | ERR2221289.contigs.RAST.CDS.1922 | -
2-hydroxy-6-ketononotrienedioate hydrolase | Water + 2-hydroxy-6-ketononatrienedioate => Fumarate + proton + 2-Oxopent-4-enoate | cytosol | 3.7.1.14 | ERR2221289.contigs.RAST.CDS.1919 | -
Melilotate 3-monooxygenase | proton + Melilotate + Nicotinamide adenine dinucleotide - reduced + O2 => 3-(2,3-Dihydroxyphenyl)propanoate + Water + Nicotinamide adenine dinucleotide | cytosol | 1.14.13.4 | ERR2221289.contigs.RAST.CDS.1917 | -
Quinate:pyrroloquinoline-quinone 5-oxidoreductase | Pyrroloquinoline-quinone + Quinate => 3-Dehydroquinate + Reduced pyrroloquinoline-quinone | cytosol | 1.1.99.25 | ERR2221289.contigs.RAST.CDS.6158 or ERR2221289.contigs.RAST.CDS.4524 | -
Phenylacetaldehyde:NAD+ Oxidoreductase Phenylalanine Metabolism Styrene Degradation | Water + Nicotinamide adenine dinucleotide + phenylacetaldehyde => 2 proton + Nicotinamide adenine dinucleotide - reduced + phenylacetate | cytosol | 1.2.1.5 | ERR2221289.contigs.RAST.CDS.6245 | -
Phenylacetate Coenzyme A Ligase | ATP + Coenzyme A + phenylacetate => AMP + phenylacetyl-CoA(4-) + Diphosphate | cytosol | 6.2.1.30 | ERR2221289.contigs.RAST.CDS.6185 | -